One subsystem of Model Exported from COBRA Toolbox (emilpaulitz/PCM), a genome-scale metabolic model of an organism or community that the file does not name: 8 reactions and 4 genes.

1. beta-carotene 9-cis-all-trans isomerase, EC 5.2.1.14
   beta-Carotene <=> 9-cis-beta-Carotene  (chloroplast)
   Genes: AT1G03055
   Rhea 34455, 34456; KEGG R10282; MetaNetX MNXR113639

2. 9-cis-beta-carotene:O2 oxidoreductase (9',10'-cleaving), EC 1.13.11.68
   O2, oxygen + 9-cis-beta-Carotene <=> 9-cis-10'-Apo-beta-carotenal + beta-Ionone  (chloroplast)
   Genes: AT2G44990
   Rhea 34399, 34400; KEGG R10557; MetaNetX MNXR113887

3. 9-cis-10'-apo-beta-carotenal:O2 oxidoreductase (14,15-cleaving, carlactone-forming), EC 1.13.11.69
   2 O2, oxygen + 9-cis-10'-Apo-beta-carotenal <=> Carlactone + (2E,4E,6E)-7-Hydroxy-4-methylhepta-2,4,6-trienal  (chloroplast)
   Genes: AT4G32810
   Rhea 34403, 34404; KEGG R10558; MetaNetX MNXR196378

4. R13560, EC 1.14.-.-
   3 O2, oxygen + 2 Carlactone <=> 2 H2O, water + 2 (11R)-Carlactonoic acid  (chloroplast)
   Genes: AT2G26170
   KEGG R13560
   Note: Modified to account for stoichiometry; Mechanism unknown

5. R13563
   O2, oxygen + 2 (11R)-Carlactonoic acid <=> 2 H2O, water + 2 5-Deoxystrigol  (chloroplast)
   Genes: AT1G03055
   KEGG R13563
   Note: Modified to account for stoichiometry; Mechanism unknown

6. R08990, EC 1.14.13.-
   O2, oxygen + 2 5-Deoxystrigol <=> 2 Strigol  (chloroplast)
   Genes: AT1G03055
   KEGG R08990; MetaNetX MNXR112476
   Note: Modified to account for stoichiometry; Mechanism unknown

7. Strigol transporter
   Strigol [chloroplast] => Strigol [cytosol]

Boundary reactions, chloroplast, leaves the system: (2E,4E,6E)-7-Hydroxy-4-methylhepta-2,4,6-trienal.

Subsystem: Strigol biosynthesis